Carbon fixation in photosynthetic organisms - Mycobacterium avium subsp. avium
KEGG pathway mavm00710
Organism: Mycobacterium avium subsp. avium (Prokaryotes > Bacteria > Actinomycetota > Mycobacterium)
Genes are placed on KEGG's reference pathway by orthology. The organism may not use every step.
Only part of this genome's gene assignments is listed here.
Class: Metabolism > Energy metabolism

[CAM (Crassulacean acid metabolism), dark (module M00168, complete in this genome)]
1) Phosphoenolpyruvate + CO2 => Oxaloacetate. Orthophosphate + Oxaloacetate <=> H2O + Phosphoenolpyruvate + CO2 (R00345, EC 4.1.1.31). Catalysed by phosphoenolpyruvate carboxylase: ppc (MAA44156_01122).
2) Oxaloacetate => (S)-Malate. (S)-Malate + NAD+ <=> Oxaloacetate + NADH + H+ (R00342, EC 1.1.1.37). Catalysed by malate dehydrogenase: mdh (MAA44156_02882).

[Reductive pentose phosphate cycle (Calvin cycle) (module M00165, partly present)]
1) CO2 + D-Ribulose 1,5-bisphosphate => 3-Phospho-D-glycerate. Reaction R00024.
2) 3-Phospho-D-glycerate => 3-Phospho-D-glyceroyl phosphate. ATP + 3-Phospho-D-glycerate <=> ADP + 3-Phospho-D-glyceroyl phosphate (R01512, EC 2.7.2.3). Catalysed by phosphoglycerate kinase: pgk (MAA44156_01118).
3) 3-Phospho-D-glyceroyl phosphate => D-Glyceraldehyde 3-phosphate. D-Glyceraldehyde 3-phosphate + Orthophosphate + NAD+ <=> 3-Phospho-D-glyceroyl phosphate + NADH + H+ (R01061, EC 1.2.1.12). Catalysed by glyceraldehyde 3-phosphate dehydrogenase (phosphorylating): gapA (MAA44156_01117).
4) D-Glyceraldehyde 3-phosphate <=> Glycerone phosphate (R01015, EC 5.3.1.1). Catalysed by triosephosphate isomerase (TIM): tpiA (MAA44156_01119).
5) D-Glyceraldehyde 3-phosphate + Glycerone phosphate => D-Fructose 1,6-bisphosphate. D-Fructose 1,6-bisphosphate <=> Glycerone phosphate + D-Glyceraldehyde 3-phosphate (R01068, EC 4.1.2.13). Catalysed by fructose-bisphosphate aldolase, class I: fda (MAA44156_04624).
6) D-Fructose 1,6-bisphosphate => D-Fructose 6-phosphate. D-Fructose 1,6-bisphosphate + H2O <=> D-Fructose 6-phosphate + Orthophosphate (R00762, EC 3.1.3.11). Catalysed by fructose-1,6-bisphosphatase II: glpX (MAA44156_03040).
7) D-Fructose 6-phosphate + D-Glyceraldehyde 3-phosphate <=> D-Erythrose 4-phosphate + D-Xylulose 5-phosphate (R01067, EC 2.2.1.1). Catalysed by transketolase: tkt (MAA44156_01131).
8) D-Erythrose 4-phosphate + Glycerone phosphate => Sedoheptulose 1,7-bisphosphate. Sedoheptulose 1,7-bisphosphate <=> Glycerone phosphate + D-Erythrose 4-phosphate (R01829, EC 4.1.2.13). Catalysed by fructose-bisphosphate aldolase, class I: fda.
9) From the product of step 7: D-Erythrose 4-phosphate + D-Fructose 6-phosphate => Sedoheptulose 7-phosphate + D-Glyceraldehyde 3-phosphate. Sedoheptulose 7-phosphate + D-Glyceraldehyde 3-phosphate <=> D-Erythrose 4-phosphate + D-Fructose 6-phosphate (R08575, EC 2.2.1.2). Catalysed by transaldolase: tal (MAA44156_01130).
10) From the product of step 8: Sedoheptulose 1,7-bisphosphate => Sedoheptulose 7-phosphate. Reaction R01845.
11) Sedoheptulose 7-phosphate + D-Glyceraldehyde 3-phosphate <=> D-Ribose 5-phosphate + D-Xylulose 5-phosphate (R01641, EC 2.2.1.1). Catalysed by transketolase: tkt.
12) D-Ribose 5-phosphate <=> D-Ribulose 5-phosphate (R01056, EC 5.3.1.6). Catalysed by ribose 5-phosphate isomerase B: rpiB (MAA44156_02604).
13) From the product of step 11: D-Xylulose 5-phosphate => D-Ribulose 5-phosphate. D-Ribulose 5-phosphate <=> D-Xylulose 5-phosphate (R01529, EC 5.1.3.1). Catalysed by ribulose-phosphate 3-epimerase: rpe (MAA44156_01090).
14) D-Ribulose 5-phosphate => D-Ribulose 1,5-bisphosphate. Reaction R01523.

[Further reactions]
- Pyruvate => Phosphoenolpyruvate. ATP + Pyruvate + Orthophosphate <=> AMP + Phosphoenolpyruvate + Diphosphate (R00206, EC 2.7.9.1). Catalysed by pyruvate, orthophosphate dikinase: ppdK (MAA44156_03008).

[Modules complete in this genome]
- CAM (Crassulacean acid metabolism), dark (M00168)
